Ec_iAF1260 (sousamd/optimModels): Nucleotide Salvage Pathway
Organism: Escherichia coli str. K-12 substr. MG1655
131 reactions and 67 genes.

- 2 3 Cyclic UMP + H2O => 3 UMP + H in the periplasm. 2 3 cyclic nucleotide phosphodiesterase UMP periplasm (EC 3.1.4.16), encoded by cpdB.
- 3 UMP + H2O => Phosphate + Uridine in the periplasm. 3 nucleotidase UMP periplasm (EC 3.1.3.6), encoded by cpdB.
- 2 3 Cyclic CMP + H2O => 3 cmp + H in the periplasm. 2 3 cyclic nucleotide phosphodiesterase CMP periplasm (EC 3.1.4.16), encoded by cpdB.
- 3 cmp + H2O => Cytidine + Phosphate in the periplasm. 3 nucleotidase CMP periplasm (EC 3.1.3.6), encoded by cpdB.
- 2 3 Cyclic AMP + H2O => 3 AMP + H in the periplasm. 2 3 cyclic nucleotide phosphodiesterase AMP periplasm (EC 3.1.4.16), encoded by cpdB.
- 3 AMP + H2O => Adenosine + Phosphate in the periplasm. 3 nucleotidase AMP periplasm (EC 3.1.3.6), encoded by cpdB.
- 2 3 Cyclic GMP + H2O => 3 GMP + H in the periplasm. 2 3 cyclic nucleotide phosphodiesterase GMP periplasm (EC 3.1.4.16), encoded by cpdB.
- 3 GMP + H2O => Guanosine + Phosphate in the periplasm. 3 nucleotidase GMP periplasm (EC 3.1.3.6), encoded by cpdB.
- AMP + ATP <=> 2 ADP in the cytosol. adenylate kinase (EC 2.7.4.3), encoded by adk.
- AMP + GTP <=> ADP + GDP in the cytosol. adentylate kinase GTP (EC 2.7.4.10, 2.7.4.4), encoded by adk.
- ATP => cAMP + Diphosphate in the cytosol. adenylate cyclase (EC 4.6.1.1), encoded by cyaA.
- cAMP + H2O => AMP + H in the cytosol. 3 5 cyclic nucleotide phosphodiesterase (EC 3.1.4.17), encoded by dosP.
- ADPribose + H2O => AMP + 2 H + alpha D Ribose 5 phosphate in the cytosol. ADPribose diphosphatase (EC 3.6.1.13), encoded by nudE.
- AMP + H2O => Adenine + alpha D Ribose 5 phosphate in the cytosol. AMP nucleosidase (EC 3.2.2.4), encoded by amn.
- Adenine + H + H2O => Hypoxanthine + Ammonium in the cytosol. adenine deaminase (EC 3.5.4.2), encoded by adeD.
- H2O + Hypoxanthine + NAD+ => H + Nicotinamide adenine dinucleotide reduced + Xanthine in the cytosol. hypoxanthine dehydrogenase (EC 1.17.1.4), encoded by xdhA and xdhB and xdhC.
- Phosphate + Xanthosine <=> alpha D Ribose 1 phosphate + Xanthine in the cytosol. purine nucleoside phosphorylase Xanthosine (EC 2.4.2.1), encoded by xapA.
- Adenosine + Phosphate <=> Adenine + alpha D Ribose 1 phosphate in the cytosol. purine nucleoside phosphorylase Adenosine (EC 2.4.2.1), encoded by deoD.
- Adenine + 5 Phospho alpha D ribose 1 diphosphate => AMP + Diphosphate in the cytosol. adenine phosphoribosyltransferase (EC 2.4.2.7), encoded by apt.
- Deoxyadenosine + Phosphate <=> 2 Deoxy D ribose 1 phosphate + Adenine in the cytosol. purine nucleoside phosphorylase Deoxyadenosine (EC 2.4.2.1), encoded by deoD.
- Deoxyuridine + Phosphate <=> 2 Deoxy D ribose 1 phosphate + Uracil in the cytosol. deoxyuridine phosphorylase (EC 2.4.2.1, 2.4.2.2, 2.4.2.3), encoded by deoA or deoD.
- Deoxyguanosine + Phosphate <=> 2 Deoxy D ribose 1 phosphate + Guanine in the cytosol. purine nucleoside phosphorylase Deoxyguanosine (EC 2.4.2.1), encoded by xapA or deoD.
- Deoxyinosine + Phosphate <=> 2 Deoxy D ribose 1 phosphate + Hypoxanthine in the cytosol. purine nucleoside phosphorylase Deoxyinosine (EC 2.4.2.1), encoded by xapA or deoD.
- Phosphate + Thymidine <=> 2 Deoxy D ribose 1 phosphate + Thymine in the cytosol. thymidine phosphorylase (EC 2.4.2.4), encoded by deoA.
- Hypoxanthine + 5 Phospho alpha D ribose 1 diphosphate => IMP + Diphosphate in the cytosol. hypoxanthine phosphoribosyltransferase Hypoxanthine (EC 2.4.2.8), encoded by gpt or hpt.
- H2O + IMP => Inosine + Phosphate in the cytosol. 5 nucleotidase IMP (EC 3.1.3.5), encoded by umpG.
- H2O + Inosine => Hypoxanthine + D Ribose in the cytosol. Inosine hydrolase (EC 3.2.2.8), encoded by rihC.
- Inosine + Phosphate <=> Hypoxanthine + alpha D Ribose 1 phosphate in the cytosol. purine nucleoside phosphorylase Inosine (EC 2.4.2.1), encoded by xapA or deoD.
- Guanosine + Phosphate <=> Guanine + alpha D Ribose 1 phosphate in the cytosol. purine nucleoside phosphorylase Guanosine (EC 2.4.2.1), encoded by xapA or deoD.
- Guanine + H + H2O => Ammonium + Xanthine in the cytosol. guanine deaminase (EC 3.5.4.3), encoded by guaD.
- H2O + NAD+ + Xanthine => H + Nicotinamide adenine dinucleotide reduced + Urate in the cytosol. xanthine dehydrogenase (EC 1.1.1.204), encoded by xdhA and xdhB and xdhC.
- 5 Phospho alpha D ribose 1 diphosphate + Xanthine => Diphosphate + Xanthosine 5 phosphate in the cytosol. xanthine phosphoribosyltransferase (EC 2.4.2.22), encoded by gpt.
- H2O + Xanthosine 5 phosphate => Phosphate + Xanthosine in the cytosol. 5 nucleotidase XMP (EC 3.1.3.5), encoded by umpG.
- H2O + Xanthosine => D Ribose + Xanthine in the cytosol. Xanthosine hydrolase (EC 3.2.2.8), encoded by rihC.
- Guanine + 5 Phospho alpha D ribose 1 diphosphate => GMP + Diphosphate in the cytosol. guanine phosphoribosyltransferase (EC 2.4.2.8), encoded by gpt or hpt.
- ATP + GMP <=> ADP + GDP in the cytosol. guanylate kinase GMPATP (EC 2.7.4.8), encoded by gmk.
- GMP + H2O => Guanosine + Phosphate in the cytosol. 5 nucleotidase GMP (EC 3.1.3.5), encoded by umpG.
- ATP + Guanosine => ADP + GMP + H in the cytosol. guanosine kinase (EC 2.7.1.73), encoded by gsk.
- Phosphate + Uridine <=> alpha D Ribose 1 phosphate + Uracil in the cytosol. pyrimidine nucleoside phosphorylase uracil (EC 2.4.2.2), encoded by udp.
- 5 Phospho alpha D ribose 1 diphosphate + Uracil => Diphosphate + UMP in the cytosol. uracil phosphoribosyltransferase (EC 2.4.2.9), encoded by upp.
- H2O + UMP => Phosphate + Uridine in the cytosol. 5 nucleotidase UMP (EC 3.1.3.5), encoded by yjjG or umpG.
- GTP + Uridine => GDP + H + UMP in the cytosol. uridine kinase GTPUridine (EC 2.7.1.48), encoded by udk.
- ATP + UMP <=> ADP + UDP in the cytosol. UMP kinase (EC 2.7.4.14), encoded by cmk or pyrH.
- ATP + Inosine => ADP + H + IMP in the cytosol. insosine kinase (EC 2.7.1.73), encoded by gsk.
- P1 P4 Bis 5 adenosyl tetraphosphate + H2O => 2 ADP + 2 H in the cytosol. Ap4A hydrolase (EC 3.6.1.41), encoded by apaH.
- P1 P5 Bis 5 adenosyl pentaphosphate + H2O => ADP + ATP + 2 H in the cytosol. Ap5A hydrolase (EC 3.6.1.61), encoded by apaH.
- ATP + H + H2O => ITP + Ammonium in the cytosol. ATP amine hydrolysis spontaneous (EC 3.5.4.17, 3.5.4.18), spontaneous (no gene).
- AMP + ITP <=> ADP + IDP in the cytosol. adentylate kinase ITP, encoded by adk.
- H2O + ITP => H + IDP + Phosphate in the cytosol. nucleoside triphosphatase ITP (EC 3.6.1.15), encoded by yjjX or rsgA.
- H2O + ITP => H + IMP + Diphosphate in the cytosol. Nucleoside triphosphate pyrophosphorylase itp (EC 3.6.1.19), encoded by rdgB.
- CMP + H2O => Cytosine + alpha D Ribose 5 phosphate in the cytosol. CMP nucleosidase (EC 3.2.2.10), no gene assigned.
- Cytosine + H + H2O => Ammonium + Uracil in the cytosol. Cytosine deaminase (EC 3.5.4.1), encoded by codA.
- ATP + CMP <=> ADP + CDP in the cytosol. cytidylate kinase CMP (EC 2.7.4.14), encoded by cmk.
- ATP + CDP <=> ADP + CTP in the cytosol. nucleoside diphosphate kinase ATPCDP (EC 2.7.4.6), encoded by adk or ndk.
- CTP + H2O => CDP + H + Phosphate in the cytosol. nucleoside triphosphatase CTP (EC 3.6.1.15), encoded by rsgA.
- CDP + Reduced thioredoxin => dCDP + H2O + Oxidized thioredoxin in the cytosol. ribonucleoside diphosphate reductase CDP (EC 1.17.4.1), encoded by ((nrdA and nrdB) and trxC) or ((nrdA and nrdB) and trxA).
- ATP + dCMP <=> ADP + dCDP in the cytosol. cytidylate kinase dCMP (EC 2.7.4.14), encoded by cmk.
- ATP + dCDP <=> ADP + dCTP in the cytosol. nucleoside diphosphate kinase ATPdCDP (EC 2.7.4.6), encoded by ndk or adk.
- dCTP + H + H2O => dUTP + Ammonium in the cytosol. dCTP deaminase (EC 3.5.4.13), encoded by dcd.
- dUTP + H2O => dUMP + H + Diphosphate in the cytosol. dUTP diphosphatase (EC 3.6.1.23), encoded by nudI or dut.
- dUMP + H2O => Deoxyuridine + Phosphate in the cytosol. 5 nucleotidase dUMP (EC 3.1.3.5), encoded by yfbR or umpG or yjjG.
- ATP + Deoxyuridine => ADP + dUMP + H in the cytosol. deoxyuridine kinase ATPDeoxyuridine (EC 2.7.1.145, 2.7.1.21), encoded by tdk.
- dUMP + 5 10 Methylenetetrahydrofolate => 7 8 Dihydrofolate + dTMP in the cytosol. thymidylate synthase (EC 2.1.1.45), encoded by thyA.
- ATP + dTMP <=> ADP + dTDP in the cytosol. dTMP kinase (EC 2.7.4.9), encoded by tmk.
- ATP + dTDP <=> ADP + dTTP in the cytosol. nucleoside diphosphate kinase ATPdTDP (EC 2.7.4.6), encoded by ndk or adk.
- dTTP + H2O => dTMP + H + Diphosphate in the cytosol. Nucleoside triphosphate pyrophosphorylase dttp (EC 3.6.1.19, 3.6.1.9), encoded by nudI or mazG.
- dTMP + H2O => Phosphate + Thymidine in the cytosol. 5 nucleotidase dTMP (EC 3.1.3.5), encoded by yfbR or umpG or yjjG.
- ATP + Thymidine => ADP + dTMP + H in the cytosol. thymidine kinase ATPthymidine (EC 2.7.1.21), encoded by tdk.
- ATP + dUMP <=> ADP + dUDP in the cytosol. uridylate kinase dUMP (EC 2.7.4.13, 2.7.4.4, 2.7.4.9), encoded by pyrH.
- ATP + dUDP <=> ADP + dUTP in the cytosol. nucleoside diphosphate kinase ATPdUDP (EC 2.7.4.6), encoded by adk or ndk.
- dCTP + H2O => dCMP + H + Diphosphate in the cytosol. Nucleoside triphosphate pyrophosphorylase dctp (EC 3.6.1.12, 3.6.1.65, 3.6.1.9), encoded by mazG or nudI or nudG.
- dCMP + H2O => Deoxycytidine + Phosphate in the cytosol. 5 nucleotidase dCMP (EC 3.1.3.5), encoded by umpG or yfbR.
- Deoxycytidine + H + H2O => Deoxyuridine + Ammonium in the cytosol. deoxycytidine deaminase (EC 3.5.4.14), encoded by cdd.
- CDP + glutaredoxin reduced => dCDP + glutaredoxin oxidized + H2O in the cytosol. ribonucleoside diphosphate reductase CDP glutaredoxin, encoded by (grxD and (nrdE and nrdF)) or (grxB and (nrdE and nrdF)) or (grxA and (nrdE and nrdF)) or (grxC and (nrdE and nrdF)).
- CTP + H2O => CMP + H + Diphosphate in the cytosol. Nucleoside triphosphate pyrophosphorylase ctp (EC 3.6.1.65, 3.6.1.8, 3.6.1.9), encoded by mazG or nudG.
- CTP + flavodoxin reduced => dCTP + flavodoxin oxidized + H2O in the cytosol. ribonucleoside triphosphate reductase CTP flavodoxin, encoded by (fldB and nrdD) or (fldA and fpr and nrdD and nrdG) or (fldA and nrdD) or (fldB and fpr and nrdD and nrdG).
- P1 P4 Bis 5 guanosyl tetraphosphate + H2O => 2 GDP + 2 H in the cytosol. Gp4G hydrolase, encoded by apaH.
- GTP + H + H2O => Ammonium + XTP in the cytosol. GTP amine hydrolysis spontaneous, spontaneous (no gene).
- H2O + XTP => H + Phosphate + XDP in the cytosol. nucleoside triphosphatase XTP (EC 3.6.1.15), encoded by yjjX.
- H2O + XTP => H + Diphosphate + Xanthosine 5 phosphate in the cytosol. Nucleoside triphosphate pyrophosphorylase xtp (EC 3.6.1.19), encoded by rdgB.
- ATP + GDP <=> ADP + GTP in the cytosol. nucleoside diphosphate kinase ATPGDP (EC 2.7.4.6), encoded by adk or ndk.
- ATP + UDP <=> ADP + UTP in the cytosol. nucleoside diphosphate kinase ATPUDP (EC 2.7.4.6), encoded by adk or ndk.
- H2O + UTP => H + Diphosphate + UMP in the cytosol. Nucleoside triphosphate pyrophosphorylase utp (EC 3.6.1.8, 3.6.1.9), encoded by mazG.
- flavodoxin reduced + UTP => dUTP + flavodoxin oxidized + H2O in the cytosol. ribonucleoside triphosphate reductase UTP flavodoxin, encoded by (fldA and fpr and nrdD and nrdG) or (fldB and nrdD) or (fldA and nrdD) or (fldB and fpr and nrdD and nrdG).
- ATP + H + Nicotinate D ribonucleotide <=> Deamino NAD + Diphosphate in the cytosol. nicotinate nucleotide adenylyltransferase (EC 2.7.7.18), encoded by nadD.
- H2O + Xanthosine 5 phosphate => Phosphate + Xanthosine in the periplasm. 5 nucleotidase XMP (EC 3.1.3.5), encoded by ushA or aphA.
- H2O + IMP => Inosine + Phosphate in the periplasm. 5 nucleotidase IMP (EC 3.1.3.5), encoded by aphA or ushA.
- dIMP + H2O => Deoxyinosine + Phosphate in the periplasm. 5 nucleotidase dIMP periplasm (EC 3.1.3.5), encoded by ushA or aphA.
- dUMP + H2O => Deoxyuridine + Phosphate in the periplasm. 5 nucleotidase dUMP (EC 3.1.3.5), encoded by ushA or aphA.
- H2O + UMP => Phosphate + Uridine in the periplasm. 5 nucleotidase UMP (EC 3.1.3.5), encoded by aphA or ushA.
- dCMP + H2O => Deoxycytidine + Phosphate in the periplasm. 5 nucleotidase dCMP (EC 3.1.3.5), encoded by ushA or aphA.
- CMP + H2O => Cytidine + Phosphate in the cytosol. 5 nucleotidase CMP (EC 3.1.3.5), encoded by umpG.
- Cytidine + H + H2O => Ammonium + Uridine in the cytosol. cytidine deaminase (EC 3.5.4.5), encoded by cdd.
- Cytidine + GTP => CMP + GDP + H in the cytosol. cytidine kinase GTP (EC 2.7.1.213, 2.7.1.48), encoded by udk.
- CMP + H2O => Cytidine + Phosphate in the periplasm. 5 nucleotidase CMP (EC 3.1.3.5), encoded by aphA or ushA.
- dTMP + H2O => Phosphate + Thymidine in the periplasm. 5 nucleotidase dTMP (EC 3.1.3.5), encoded by ushA or aphA.
- dAMP + H2O => Deoxyadenosine + Phosphate in the periplasm. 5 nucleotidase dAMP (EC 3.1.3.5), encoded by aphA or ushA.
- AMP + H2O => Adenosine + Phosphate in the cytosol. 5 nucleotidase AMP (EC 3.1.3.5), encoded by umpG.
- Adenosine + H + H2O => Inosine + Ammonium in the cytosol. Adenosine deaminase (EC 3.5.4.4), encoded by add.
- Adenosine + ATP => ADP + AMP + H in the cytosol. adenosine kinase (EC 2.7.1.20), encoded by adk.
- AMP + H2O => Adenosine + Phosphate in the periplasm. 5 nucleotidase AMP (EC 3.1.3.5), encoded by ushA or aphA.
- dGMP + H2O => Deoxyguanosine + Phosphate in the periplasm. 5 nucleotidase dGMP (EC 3.1.3.5), encoded by ushA or aphA.
- GMP + H2O => Guanosine + Phosphate in the periplasm. 5 nucleotidase GMP (EC 3.1.3.5), encoded by aphA or ushA.
- ATP + H2O => ADP + H + Phosphate in the cytosol. nucleoside triphosphatase ATP (EC 3.6.1.15), encoded by hscC or rsgA.
- GTP + H2O => GDP + H + Phosphate in the cytosol. nucleoside triphosphatase GTP (EC 3.6.1.15), encoded by rsgA.
- GTP + H2O => GDP + H + Phosphate in the periplasm. nucleoside triphosphatase GTP periplasm (EC 3.6.1.15), encoded by appA.
- GTP + H2O => GMP + H + Diphosphate in the cytosol. Nucleoside triphosphate pyrophosphorylase gtp (EC 3.6.1.-, 3.6.1.8, 3.6.1.9), encoded by mutT or mazG.
- ATP + H2O => AMP + H + Diphosphate in the cytosol. Nucleoside triphosphate pyrophosphorylase atp (EC 3.6.1.8, 3.6.1.9), encoded by mazG.
- GTP + H2O => Guanosine + Inorganic triphosphate in the cytosol. Nucleoside triphosphate tripolyhydrolase (EC 3.1.5.1), encoded by dgt.
- ADP + Reduced thioredoxin => dADP + H2O + Oxidized thioredoxin in the cytosol. ribonucleoside diphosphate reductase ADP (EC 1.17.4.1), encoded by ((nrdA and nrdB) and trxA) or ((nrdA and nrdB) and trxC).
- ATP + dAMP <=> ADP + dADP in the cytosol. deoxyadenylate kinase (EC 2.7.4.11), encoded by adk.
- ATP + dADP <=> ADP + dATP in the cytosol. nucleoside diphosphate kinase ATPdADP (EC 2.7.4.6), encoded by ndk or adk.
- dATP + H + H2O => dITP + Ammonium in the cytosol. dATP amine hydrolysis spontaneous, spontaneous (no gene).
- dITP + H2O => dIDP + H + Phosphate in the cytosol. nucleoside triphosphatase dITP (EC 3.6.1.15), encoded by yjjX.
- dITP + H2O => dIMP + H + Diphosphate in the cytosol. Nucleoside triphosphate pyrophosphorylase ditp (EC 3.6.1.19), encoded by rdgB.
- dIMP + H2O => Deoxyinosine + Phosphate in the cytosol. 5 nucleotidase dIMP (EC 3.1.3.5), encoded by yfbR or umpG.
- dATP + H2O => dAMP + H + Diphosphate in the cytosol. Nucleoside triphosphate pyrophosphorylase datp (EC 3.6.1.19, 3.6.1.9), encoded by mazG or nudB.
- dAMP + H2O => Deoxyadenosine + Phosphate in the cytosol. 5 nucleotidase dAMP (EC 3.1.3.5), encoded by yfbR or umpG.
- Deoxyadenosine + H + H2O => Deoxyinosine + Ammonium in the cytosol. Deoxyadenosine deaminase (EC 3.5.4.4), encoded by add.
- ADP + glutaredoxin reduced => dADP + glutaredoxin oxidized + H2O in the cytosol. ribonucleoside diphosphate reductase ADP glutaredoxin, encoded by (grxD and (nrdE and nrdF)) or (grxA and (nrdE and nrdF)) or (grxB and (nrdE and nrdF)) or (grxC and (nrdE and nrdF)).
- GDP + Reduced thioredoxin => dGDP + H2O + Oxidized thioredoxin in the cytosol. ribonucleoside diphosphate reductase GDP (EC 1.17.4.1), encoded by ((nrdA and nrdB) and trxC) or ((nrdA and nrdB) and trxA).
- ATP + dGMP <=> ADP + dGDP in the cytosol. deoxyguanylate kinase dGMPATP (EC 2.7.4.8), encoded by gmk.
- ATP + dGDP <=> ADP + dGTP in the cytosol. nucleoside diphosphate kinase ATPdGDP (EC 2.7.4.6), encoded by ndk or adk.
- dGTP + H2O => dGMP + H + Diphosphate in the cytosol. Nucleoside triphosphate pyrophosphorylase dgtp (EC 3.6.1.-, 3.6.1.19, 3.6.1.9), encoded by mazG or mutT.
- dGMP + H2O => Deoxyguanosine + Phosphate in the cytosol. 5 nucleotidase dGMP (EC 3.1.3.5), encoded by yfbR or umpG.
- dGTP + H2O => Deoxyguanosine + Inorganic triphosphate in the cytosol. Nucleoside triphosphate tripolyhydrolase (EC 3.1.5.1), encoded by dgt.
- GDP + glutaredoxin reduced => dGDP + glutaredoxin oxidized + H2O in the cytosol. ribonucleoside diphosphate reductase GDP glutaredoxin, encoded by (grxC and (nrdE and nrdF)) or (grxB and (nrdE and nrdF)) or (grxD and (nrdE and nrdF)) or (grxA and (nrdE and nrdF)).
- Reduced thioredoxin + UDP => dUDP + H2O + Oxidized thioredoxin in the cytosol. ribonucleoside diphosphate reductase UDP (EC 1.17.4.1), encoded by ((nrdA and nrdB) and trxC) or ((nrdA and nrdB) and trxA).
- glutaredoxin reduced + UDP => dUDP + glutaredoxin oxidized + H2O in the cytosol. ribonucleoside diphosphate reductase UDP glutaredoxin, encoded by (grxB and (nrdE and nrdF)) or (grxC and (nrdE and nrdF)) or (grxD and (nrdE and nrdF)) or (grxA and (nrdE and nrdF)).
- ATP + flavodoxin reduced => dATP + flavodoxin oxidized + H2O in the cytosol. ribonucleoside triphosphate reductase ATP flavodoxin, encoded by (fldB and fpr and nrdD and nrdG) or (fldB and nrdD) or (fldA and nrdD) or (fldA and fpr and nrdD and nrdG).
- flavodoxin reduced + GTP => dGTP + flavodoxin oxidized + H2O in the cytosol. ribonucleoside triphosphate reductase GTP flavodoxin, encoded by (fldA and nrdD) or (fldB and nrdD) or (fldB and fpr and nrdD and nrdG) or (fldA and fpr and nrdD and nrdG).